A KEGG organism pathway
Organism: Bradyrhizobium sp. ORS 278 (Prokaryotes > Bacteria > Alphaproteobacteria > Bradyrhizobium)
Genes are placed on KEGG's reference pathway by orthology. The organism may not use every step.

[Reaction sequence 1]
(1) Pyruvate => (S)-2-Acetolactate. (S)-2-Acetolactate + CO2 <=> 2 Pyruvate (R00226, EC 2.2.1.6). Catalysed by acetolactate synthase I/II/III large subunit: BRADO1452, BRADO2591, BRADO4456, ilvI (BRADO5564); acetolactate synthase I/III small subunit: ilvH (BRADO5562).
(2) (S)-2-Acetolactate <=> 3-Hydroxy-3-methyl-2-oxobutanoic acid (R05071, EC 1.1.1.86). Catalysed by ketol-acid reductoisomerase: ilvC (BRADO5559).
(3) 3-Hydroxy-3-methyl-2-oxobutanoic acid => (R)-2,3-Dihydroxy-3-methylbutanoate. (R)-2,3-Dihydroxy-3-methylbutanoate + NADP+ <=> 3-Hydroxy-3-methyl-2-oxobutanoic acid + NADPH + H+ (R04440, EC 1.1.1.86). Catalysed by ketol-acid reductoisomerase: ilvC.
Alternative to steps 2-3: (S)-2-Acetolactate => (R)-2,3-Dihydroxy-3-methylbutanoate. (R)-2,3-Dihydroxy-3-methylbutanoate + NADP+ <=> (S)-2-Acetolactate + NADPH + H+ (R04439, EC 1.1.1.86). Catalysed by ketol-acid reductoisomerase: ilvC.
(4) (R)-2,3-Dihydroxy-3-methylbutanoate => 3-Methyl-2-oxobutanoic acid. (R)-2,3-Dihydroxy-3-methylbutanoate <=> 3-Methyl-2-oxobutanoic acid + H2O (R04441, EC 4.2.1.9). Catalysed by dihydroxy-acid dehydratase: ilvD (BRADO2308), ilvD (BRADO2754), ilvD (BRADO4080).
(5) 3-Methyl-2-oxobutanoic acid <=> L-Valine. L-Valine + 2-Oxoglutarate <=> 3-Methyl-2-oxobutanoic acid + L-Glutamate (R01214, EC 2.6.1.42). Catalysed by branched-chain amino acid aminotransferase: BRADO6039, BRADO6909.
(6) New starting compound: 2-Oxobutanoate => (S)-2-Aceto-2-hydroxybutanoate. Pyruvate + 2-Oxobutanoate <=> (S)-2-Aceto-2-hydroxybutanoate + CO2 (R08648, EC 2.2.1.6). Catalysed by acetolactate synthase I/II/III large subunit: BRADO1452, BRADO2591, BRADO4456, ilvI; acetolactate synthase I/III small subunit: ilvH.
(7) (S)-2-Aceto-2-hydroxybutanoate <=> (R)-3-Hydroxy-3-methyl-2-oxopentanoate (R05069, EC 1.1.1.86). Catalysed by ketol-acid reductoisomerase: ilvC.
(8) (R)-3-Hydroxy-3-methyl-2-oxopentanoate => (R)-2,3-Dihydroxy-3-methylpentanoate. (R)-2,3-Dihydroxy-3-methylpentanoate + NADP+ <=> (R)-3-Hydroxy-3-methyl-2-oxopentanoate + NADPH + H+ (R05068, EC 1.1.1.86). Catalysed by ketol-acid reductoisomerase: ilvC.
(9) (R)-2,3-Dihydroxy-3-methylpentanoate => (S)-3-Methyl-2-oxopentanoic acid. (R)-2,3-Dihydroxy-3-methylpentanoate <=> (S)-3-Methyl-2-oxopentanoic acid + H2O (R05070, EC 4.2.1.9). Catalysed by dihydroxy-acid dehydratase: ilvD.
(10) (S)-3-Methyl-2-oxopentanoic acid <=> L-Isoleucine. L-Isoleucine + 2-Oxoglutarate <=> (S)-3-Methyl-2-oxopentanoic acid + L-Glutamate (R02199, EC 2.6.1.42). Catalysed by branched-chain amino acid aminotransferase: BRADO6039, BRADO6909.

[Reaction sequence 2]
(1) L-Aspartate => 4-Phospho-L-aspartate. ATP + L-Aspartate <=> ADP + 4-Phospho-L-aspartate (R00480, EC 2.7.2.4). Catalysed by aspartate kinase: lysC (BRADO0574).
(2) 4-Phospho-L-aspartate => L-Aspartate 4-semialdehyde. L-Aspartate 4-semialdehyde + Orthophosphate + NADP+ <=> 4-Phospho-L-aspartate + NADPH + H+ (R02291, EC 1.2.1.11). Catalysed by aspartate-semialdehyde dehydrogenase: asd (BRADO0358), asd (BRADO3992).
(3) L-Aspartate 4-semialdehyde => (2S,4S)-4-Hydroxy-2,3,4,5-tetrahydrodipicolinate. L-Aspartate 4-semialdehyde + Pyruvate <=> (2S,4S)-4-Hydroxy-2,3,4,5-tetrahydrodipicolinate + H2O (R10147, EC 4.3.3.7). Catalysed by 4-hydroxy-tetrahydrodipicolinate synthase: BRADO1318, BRADO1404, BRADO4310, dapA (BRADO4475).
(4) (2S,4S)-4-Hydroxy-2,3,4,5-tetrahydrodipicolinate => 2,3,4,5-Tetrahydrodipicolinate. 2,3,4,5-Tetrahydrodipicolinate + NAD+ + H2O <=> (2S,4S)-4-Hydroxy-2,3,4,5-tetrahydrodipicolinate + NADH + H+ (R04198, EC 1.17.1.8). Catalysed by 4-hydroxy-tetrahydrodipicolinate reductase: dapB (BRADO0158). Alternatively: 2,3,4,5-Tetrahydrodipicolinate + NADP+ + H2O <=> (2S,4S)-4-Hydroxy-2,3,4,5-tetrahydrodipicolinate + NADPH + H+ (R04199, EC 1.17.1.8). Catalysed by 4-hydroxy-tetrahydrodipicolinate reductase: dapB.
(5) 2,3,4,5-Tetrahydrodipicolinate => N-Succinyl-2-L-amino-6-oxoheptanedioate. Succinyl-CoA + 2,3,4,5-Tetrahydrodipicolinate + H2O <=> CoA + N-Succinyl-2-L-amino-6-oxoheptanedioate (R04365, EC 2.3.1.117). Catalysed by 2,3,4,5-tetrahydropyridine-2,6-dicarboxylate N-succinyltransferase: dapD (BRADO0775).
(6) N-Succinyl-2-L-amino-6-oxoheptanedioate => N-Succinyl-LL-2,6-diaminoheptanedioate. N-Succinyl-LL-2,6-diaminoheptanedioate + 2-Oxoglutarate <=> N-Succinyl-2-L-amino-6-oxoheptanedioate + L-Glutamate (R04475, EC 2.6.1.17). Catalysed by acetylornithine/N-succinyldiaminopimelate aminotransferase: argM (BRADO3787), argD (BRADO6779); N-succinyldiaminopimelate aminotransferase: BRADO4682.
(7) N-Succinyl-LL-2,6-diaminoheptanedioate => LL-2,6-Diaminoheptanedioate. N-Succinyl-LL-2,6-diaminoheptanedioate + H2O <=> Succinate + LL-2,6-Diaminoheptanedioate (R02734, EC 3.5.1.18). Catalysed by succinyl-diaminopimelate desuccinylase: dapE (BRADO0774).
(8) LL-2,6-Diaminoheptanedioate <=> meso-2,6-Diaminoheptanedioate (R02735, EC 5.1.1.7). Catalysed by diaminopimelate epimerase: dapF (BRADO0383).
(9) meso-2,6-Diaminoheptanedioate => L-Lysine. meso-2,6-Diaminoheptanedioate <=> L-Lysine + CO2 (R00451, EC 4.1.1.20). Catalysed by diaminopimelate decarboxylase: lysA (BRADO6485).

[Reaction sequence 3]
(1) 5-Phospho-alpha-D-ribose 1-diphosphate => 1-(5-Phospho-D-ribosyl)-ATP. 1-(5-Phospho-D-ribosyl)-ATP + Diphosphate <=> ATP + 5-Phospho-alpha-D-ribose 1-diphosphate (R01071, EC 2.4.2.17). Catalysed by ATP phosphoribosyltransferase: hisG (BRADO6107); ATP phosphoribosyltransferase regulatory subunit: BRADO6106.
(2) 1-(5-Phospho-D-ribosyl)-ATP => Phosphoribosyl-AMP. 1-(5-Phospho-D-ribosyl)-ATP + H2O <=> Phosphoribosyl-AMP + Diphosphate (R04035, EC 3.6.1.31). Catalysed by phosphoribosyl-ATP pyrophosphohydrolase: hisE (BRADO0217), BRADO6579.
(3) Phosphoribosyl-AMP => 5-(5-Phospho-D-ribosylaminoformimino)-1-(5-phosphoribosyl)-imidazole-4-carboxamide. Phosphoribosyl-AMP + H2O <=> 5-(5-Phospho-D-ribosylaminoformimino)-1-(5-phosphoribosyl)-imidazole-4-carboxamide (R04037, EC 3.5.4.19). Catalysed by phosphoribosyl-AMP cyclohydrolase: hisI (BRADO2985).
(4) 5-(5-Phospho-D-ribosylaminoformimino)-1-(5-phosphoribosyl)-imidazole-4-carboxamide <=> N-(5'-Phospho-D-1'-ribulosylformimino)-5-amino-1-(5''-phospho-D-ribosyl)-4-imidazolecarboxamide (R04640, EC 5.3.1.16). Catalysed by phosphoribosylformimino-5-aminoimidazole carboxamide ribotide isomerase: hisA (BRADO0215).
(5) N-(5'-Phospho-D-1'-ribulosylformimino)-5-amino-1-(5''-phospho-D-ribosyl)-4-imidazolecarboxamide => D-erythro-1-(Imidazol-4-yl)glycerol 3-phosphate. N-(5'-Phospho-D-1'-ribulosylformimino)-5-amino-1-(5''-phospho-D-ribosyl)-4-imidazolecarboxamide + L-Glutamine <=> D-erythro-1-(Imidazol-4-yl)glycerol 3-phosphate + 1-(5'-Phosphoribosyl)-5-amino-4-imidazolecarboxamide + L-Glutamate (R04558, EC 4.3.2.10). Catalysed by imidazole glycerol-phosphate synthase subunit HisF: hisF (BRADO0216); imidazole glycerol-phosphate synthase subunit HisH: hisH (BRADO0214).
(6) D-erythro-1-(Imidazol-4-yl)glycerol 3-phosphate => 3-(Imidazol-4-yl)-2-oxopropyl phosphate. D-erythro-1-(Imidazol-4-yl)glycerol 3-phosphate <=> 3-(Imidazol-4-yl)-2-oxopropyl phosphate + H2O (R03457, EC 4.2.1.19). Catalysed by imidazoleglycerol-phosphate dehydratase: hisB (BRADO0212).
(7) 3-(Imidazol-4-yl)-2-oxopropyl phosphate => L-Histidinol phosphate. L-Histidinol phosphate + 2-Oxoglutarate <=> 3-(Imidazol-4-yl)-2-oxopropyl phosphate + L-Glutamate (R03243, EC 2.6.1.9). Catalysed by histidinol-phosphate aminotransferase: hisC (BRADO0818), BRADO4744, hisC (BRADO6463).
(8) L-Histidinol phosphate => L-Histidinol. L-Histidinol phosphate + H2O <=> L-Histidinol + Orthophosphate (R03013, EC 3.1.3.15). Catalysed by histidinol-phosphatase: BRADO6215.
(9) L-Histidinol => L-Histidinal. L-Histidinol + NAD+ <=> L-Histidinal + NADH + H+ (R03012, EC 1.1.1.23). Catalysed by histidinol dehydrogenase: hisD (BRADO6637).
(10) L-Histidinal => L-Histidine. L-Histidinal + H2O + NAD+ <=> L-Histidine + NADH + H+ (R01163, EC 1.1.1.23). Catalysed by histidinol dehydrogenase: hisD.

[Reaction sequence 4]
(1) Phosphoenolpyruvate + D-Erythrose 4-phosphate => 2-Dehydro-3-deoxy-D-arabino-heptonate 7-phosphate. Phosphoenolpyruvate + D-Erythrose 4-phosphate + H2O <=> 2-Dehydro-3-deoxy-D-arabino-heptonate 7-phosphate + Orthophosphate (R01826, EC 2.5.1.54). Catalysed by 3-deoxy-7-phosphoheptulonate synthase: aroG (BRADO3590), aroF (BRADO4704).
(2) 2-Dehydro-3-deoxy-D-arabino-heptonate 7-phosphate => 3-Dehydroquinate. 2-Dehydro-3-deoxy-D-arabino-heptonate 7-phosphate <=> 3-Dehydroquinate + Orthophosphate (R03083, EC 4.2.3.4). Catalysed by shikimate kinase / 3-dehydroquinate synthase: BRADO0609.
(3) 3-Dehydroquinate => 3-Dehydroshikimate. 3-Dehydroquinate <=> 3-Dehydroshikimate + H2O (R03084, EC 4.2.1.10). Catalysed by 3-dehydroquinate dehydratase II: aroQ2 (BRADO1385), BRADO3502.
(4) 3-Dehydroshikimate => Shikimate. Shikimate + NADP+ <=> 3-Dehydroshikimate + NADPH + H+ (R02413, EC 1.1.1.25). Catalysed by shikimate dehydrogenase: aroE (BRADO2346), aroE (BRADO5961).
(5) Shikimate => Shikimate 3-phosphate. ATP + Shikimate <=> ADP + Shikimate 3-phosphate (R02412, EC 2.7.1.71). Catalysed by shikimate kinase / 3-dehydroquinate synthase: BRADO0609.
(6) Shikimate 3-phosphate => 5-O-(1-Carboxyvinyl)-3-phosphoshikimate. Phosphoenolpyruvate + Shikimate 3-phosphate <=> Orthophosphate + 5-O-(1-Carboxyvinyl)-3-phosphoshikimate (R03460, EC 2.5.1.19). Catalysed by 3-phosphoshikimate 1-carboxyvinyltransferase: aroA (BRADO0098).
(7) 5-O-(1-Carboxyvinyl)-3-phosphoshikimate => Chorismate. 5-O-(1-Carboxyvinyl)-3-phosphoshikimate <=> Chorismate + Orthophosphate (R01714, EC 4.2.3.5). Catalysed by chorismate synthase: aroC (BRADO2153).

[Reaction sequence 5]
(1) Chorismate => Anthranilate. Chorismate + Ammonia <=> Anthranilate + Pyruvate + H2O (R00985, EC 4.1.3.27). Catalysed by anthranilate synthase: trpE(G) (BRADO1991). Alternatively: Chorismate + L-Glutamine <=> Anthranilate + Pyruvate + L-Glutamate (R00986, EC 4.1.3.27). Catalysed by anthranilate synthase: trpE(G).
(2) Anthranilate => N-(5-Phospho-D-ribosyl)anthranilate. N-(5-Phospho-D-ribosyl)anthranilate + Diphosphate <=> Anthranilate + 5-Phospho-alpha-D-ribose 1-diphosphate (R01073, EC 2.4.2.18). Catalysed by anthranilate phosphoribosyltransferase: trpD (BRADO4109).
(3) N-(5-Phospho-D-ribosyl)anthranilate <=> 1-(2-Carboxyphenylamino)-1-deoxy-D-ribulose 5-phosphate (R03509, EC 5.3.1.24). Catalysed by phosphoribosylanthranilate isomerase: trpF (BRADO0092).
(4) 1-(2-Carboxyphenylamino)-1-deoxy-D-ribulose 5-phosphate => Indoleglycerol phosphate. 1-(2-Carboxyphenylamino)-1-deoxy-D-ribulose 5-phosphate <=> Indoleglycerol phosphate + CO2 + H2O (R03508, EC 4.1.1.48). Catalysed by indole-3-glycerol phosphate synthase: trpC (BRADO4110).
(5) Indoleglycerol phosphate => L-Tryptophan. L-Serine + Indoleglycerol phosphate <=> L-Tryptophan + D-Glyceraldehyde 3-phosphate + H2O (R02722, EC 4.2.1.20). Catalysed by tryptophan synthase alpha chain: trpA (BRADO0090); tryptophan synthase beta chain: trpB (BRADO0091).

[Reaction sequence 6]
(1) L-Glutamate => N-Acetyl-L-glutamate. Acetyl-CoA + L-Glutamate <=> CoA + N-Acetyl-L-glutamate (R00259, EC 2.3.1.1). Catalysed by glutamate N-acetyltransferase / amino-acid N-acetyltransferase: argJ (BRADO0588).
(2) N-Acetyl-L-glutamate => N-Acetyl-L-glutamate 5-phosphate. ATP + N-Acetyl-L-glutamate <=> ADP + N-Acetyl-L-glutamate 5-phosphate (R02649, EC 2.7.2.8). Catalysed by acetylglutamate kinase: argB (BRADO0779).
(3) N-Acetyl-L-glutamate 5-phosphate => N-Acetyl-L-glutamate 5-semialdehyde. N-Acetyl-L-glutamate 5-semialdehyde + Orthophosphate + NADP+ <=> N-Acetyl-L-glutamate 5-phosphate + NADPH + H+ (R03443, EC 1.2.1.38). Catalysed by N-acetyl-gamma-glutamyl-phosphate reductase: argC (BRADO3558), argC (BRADO6484).
(4) N-Acetyl-L-glutamate 5-semialdehyde => N-Acetylornithine. N-Acetylornithine + 2-Oxoglutarate <=> N-Acetyl-L-glutamate 5-semialdehyde + L-Glutamate (R02283, EC 2.6.1.11). Catalysed by acetylornithine/N-succinyldiaminopimelate aminotransferase: argM, argD.
(5) N-Acetylornithine => L-Ornithine. N-Acetylornithine + H2O <=> Acetate + L-Ornithine (R00669, EC 3.5.1.16). Catalysed by acetylornithine deacetylase: putative peptidase M20 family protein (BRADO3383), putative peptidase M20 family protein (BRADO3421). Alternatively: N-Acetylornithine + L-Glutamate <=> L-Ornithine + N-Acetyl-L-glutamate (R02282, EC 2.3.1.35). Catalysed by glutamate N-acetyltransferase / amino-acid N-acetyltransferase: argJ.

[Reaction sequence 7]
(1) Glycerone phosphate <=> D-Glyceraldehyde 3-phosphate. D-Glyceraldehyde 3-phosphate <=> Glycerone phosphate (R01015, EC 5.3.1.1). Catalysed by triosephosphate isomerase (TIM): tpiA (BRADO4107).
(2) D-Glyceraldehyde 3-phosphate <=> 3-Phospho-D-glyceroyl phosphate. D-Glyceraldehyde 3-phosphate + Orthophosphate + NAD+ <=> 3-Phospho-D-glyceroyl phosphate + NADH + H+ (R01061, EC 1.2.1.12). Catalysed by glyceraldehyde 3-phosphate dehydrogenase (phosphorylating): cbbG (BRADO1124).
(3) 3-Phospho-D-glyceroyl phosphate <=> 3-Phospho-D-glycerate. ATP + 3-Phospho-D-glycerate <=> ADP + 3-Phospho-D-glyceroyl phosphate (R01512, EC 2.7.2.3). Catalysed by phosphoglycerate kinase: cbbK (BRADO1122).
(4) 3-Phospho-D-glycerate <=> 2-Phospho-D-glycerate. 2-Phospho-D-glycerate <=> 3-Phospho-D-glycerate (R01518, EC 5.4.2.11). Catalysed by 2,3-bisphosphoglycerate-dependent phosphoglycerate mutase: gpmA (BRADO0157).
(5) 2-Phospho-D-glycerate <=> Phosphoenolpyruvate. 2-Phospho-D-glycerate <=> Phosphoenolpyruvate + H2O (R00658, EC 4.2.1.11). Catalysed by enolase 1/2/3: eno (BRADO4094).
(6) Phosphoenolpyruvate => Pyruvate. ATP + Pyruvate <=> ADP + Phosphoenolpyruvate (R00200, EC 2.7.1.40). Catalysed by pyruvate kinase: pyk (BRADO1185), ttuE (BRADO5093).

[Reaction sequence 8]
(1) L-Aspartate => 4-Phospho-L-aspartate. Reaction R00480 (lysC), as in step 1 of reaction sequence 2.
(2) 4-Phospho-L-aspartate => L-Aspartate 4-semialdehyde. Reaction R02291 (asd), as in step 2 of reaction sequence 2.
(3) L-Aspartate 4-semialdehyde => L-Homoserine. L-Homoserine + NAD+ <=> L-Aspartate 4-semialdehyde + NADH + H+ (R01773, EC 1.1.1.3). Catalysed by homoserine dehydrogenase: hom (BRADO3572). Alternatively: L-Homoserine + NADP+ <=> L-Aspartate 4-semialdehyde + NADPH + H+ (R01775, EC 1.1.1.3). Catalysed by homoserine dehydrogenase: hom.
(4) L-Homoserine => O-Phospho-L-homoserine. ATP + L-Homoserine <=> ADP + O-Phospho-L-homoserine (R01771, EC 2.7.1.39). Catalysed by homoserine kinase type II: thrB (BRADO6587).
(5) O-Phospho-L-homoserine => L-Threonine. O-Phospho-L-homoserine + H2O <=> L-Threonine + Orthophosphate (R01466, EC 4.2.3.1). Catalysed by threonine synthase: BRADO4082, thrC (BRADO6693).

[Reaction sequence 9]
(1) D-Fructose 6-phosphate + D-Glyceraldehyde 3-phosphate <=> D-Erythrose 4-phosphate + D-Xylulose 5-phosphate (R01067, EC 2.2.1.1). Catalysed by transketolase: cbbT (BRADO1126), cbbT (BRADO1657), BRADO4763, BRADO4764, BRADO5169, BRADO5170.
(2) D-Erythrose 4-phosphate + D-Fructose 6-phosphate <=> Sedoheptulose 7-phosphate + D-Glyceraldehyde 3-phosphate. Sedoheptulose 7-phosphate + D-Glyceraldehyde 3-phosphate <=> D-Erythrose 4-phosphate + D-Fructose 6-phosphate (R08575, EC 2.2.1.2). Catalysed by transaldolase / glucose-6-phosphate isomerase: BRADO5809.
(3) Sedoheptulose 7-phosphate + D-Glyceraldehyde 3-phosphate <=> D-Ribose 5-phosphate + D-Xylulose 5-phosphate (R01641, EC 2.2.1.1). Catalysed by transketolase: cbbT, BRADO4763, BRADO4764, BRADO5169, BRADO5170.
(4) D-Xylulose 5-phosphate <=> D-Ribulose 5-phosphate. D-Ribulose 5-phosphate <=> D-Xylulose 5-phosphate (R01529, EC 5.1.3.1). Catalysed by ribulose-phosphate 3-epimerase: rpe (BRADO2842).
(5) D-Ribulose 5-phosphate <=> D-Ribose 5-phosphate. D-Ribose 5-phosphate <=> D-Ribulose 5-phosphate (R01056, EC 5.3.1.6). Catalysed by ribose 5-phosphate isomerase A: rpiA (BRADO4714).

[Reaction sequence 10]
(1) 3-Phospho-D-glycerate <=> 3-Phosphonooxypyruvate. 3-Phospho-D-glycerate + NAD+ <=> 3-Phosphonooxypyruvate + NADH + H+ (R01513, EC 1.1.1.95). Catalysed by D-3-phosphoglycerate dehydrogenase / 2-oxoglutarate reductase: serA (BRADO1760), BRADO2535, BRADO3813, BRADO3860, BRADO4794, BRADO4922, serA (BRADO5948).
(2) 3-Phosphonooxypyruvate <=> O-Phospho-L-serine. O-Phospho-L-serine + 2-Oxoglutarate <=> 3-Phosphonooxypyruvate + L-Glutamate (R04173, EC 2.6.1.52). Catalysed by phosphoserine aminotransferase: serC (BRADO5949).
(3) O-Phospho-L-serine => L-Serine. O-Phospho-L-serine + H2O <=> L-Serine + Orthophosphate (R00582, EC 3.1.3.3). Catalysed by phosphoserine phosphatase: serB (BRADO5568).

[Reaction sequence 11]
(1) Oxaloacetate + Acetyl-CoA => Citrate. Citrate + CoA <=> Acetyl-CoA + H2O + Oxaloacetate (R00351, EC 2.3.3.1). Catalysed by citrate synthase: BRADO0613, BRADO0614, gltA (BRADO4126).
(2) Citrate => Isocitrate. Citrate <=> cis-Aconitate + H2O (R01325, EC 4.2.1.3). Catalysed by aconitate hydratase: acnA (BRADO0393). Then: Isocitrate <=> cis-Aconitate + H2O (R01900, EC 4.2.1.3). Catalysed by aconitate hydratase: acnA. Alternatively: Citrate <=> Isocitrate (R01324, EC 4.2.1.3). Catalysed by aconitate hydratase: acnA.
(3) Isocitrate => 2-Oxoglutarate. Isocitrate + NADP+ <=> Oxalosuccinate + NADPH + H+ (R01899, EC 1.1.1.42). Catalysed by isocitrate dehydrogenase: icd (BRADO2759). Then: Oxalosuccinate <=> 2-Oxoglutarate + CO2 (R00268, EC 1.1.1.42). Catalysed by isocitrate dehydrogenase: icd. Alternatively: Isocitrate + NADP+ <=> 2-Oxoglutarate + CO2 + NADPH + H+ (R00267, EC 1.1.1.42). Catalysed by isocitrate dehydrogenase: icd.

[Reaction sequence 12]
(1) L-Glutamate => L-Glutamyl 5-phosphate. ATP + L-Glutamate <=> ADP + L-Glutamyl 5-phosphate (R00239, EC 2.7.2.11). Catalysed by glutamate 5-kinase: proB (BRADO0431).
(2) L-Glutamyl 5-phosphate => L-Glutamate 5-semialdehyde. L-Glutamate 5-semialdehyde + Orthophosphate + NADP+ <=> L-Glutamyl 5-phosphate + NADPH + H+ (R03313, EC 1.2.1.41). Catalysed by glutamate-5-semialdehyde dehydrogenase: proA (BRADO0430).
(3) L-Glutamate 5-semialdehyde => (S)-1-Pyrroline-5-carboxylate. L-Glutamate 5-semialdehyde <=> (S)-1-Pyrroline-5-carboxylate + H2O (R03314). Non-enzymatic.
(4) (S)-1-Pyrroline-5-carboxylate => L-Proline. L-Proline + NADP+ <=> (S)-1-Pyrroline-5-carboxylate + NADPH + H+ (R01251, EC 1.5.1.2). Catalysed by pyrroline-5-carboxylate reductase: proC (BRADO6035).

[Reaction sequence 13]
(1) Carbamoyl phosphate + L-Ornithine => L-Citrulline. Carbamoyl phosphate + L-Ornithine <=> Orthophosphate + L-Citrulline (R01398, EC 2.1.3.3). Catalysed by ornithine carbamoyltransferase: argF (BRADO6778).
(2) L-Citrulline + L-Aspartate => N-(L-Arginino)succinate. ATP + L-Citrulline + L-Aspartate <=> AMP + Diphosphate + N-(L-Arginino)succinate (R01954, EC 6.3.4.5). Catalysed by argininosuccinate synthase: argG (BRADO0243).
(3) N-(L-Arginino)succinate => L-Arginine + Fumarate. N-(L-Arginino)succinate <=> Fumarate + L-Arginine (R01086, EC 4.3.2.1). Catalysed by argininosuccinate lyase: argH (BRADO6487).

[Reaction sequence 14]
(1) L-Serine => O-Acetyl-L-serine. L-Serine + Acetyl-CoA <=> O-Acetyl-L-serine + CoA (R00586, EC 2.3.1.30). Catalysed by serine O-acetyltransferase: BRADO2093, BRADO2940, srpH (BRADO4275), cysE (BRADO5389).
(2) O-Acetyl-L-serine + Hydrogen sulfide => L-Cysteine. O-Acetyl-L-serine + Hydrogen sulfide <=> L-Cysteine + Acetate (R00897, EC 2.5.1.47). Catalysed by cysteine synthase: cysB (BRADO3909), cysK (BRADO3987).

[Reaction sequence 15 (genes listed for only part of it)]
(1) L-Aspartate => 4-Phospho-L-aspartate. Reaction R00480 (lysC), as in step 1 of reaction sequence 2.
(2) 4-Phospho-L-aspartate => L-Aspartate 4-semialdehyde. Reaction R02291 (asd), as in step 2 of reaction sequence 2.
(3) L-Aspartate 4-semialdehyde => L-Homoserine. Reaction R01773 (hom), as in step 3 of reaction sequence 8. Alternatively: Reaction R01775 (hom), as in step 3 of reaction sequence 8.
(4) L-Homoserine => O-Succinyl-L-homoserine. Succinyl-CoA + L-Homoserine <=> CoA + O-Succinyl-L-homoserine (R01777, EC 2.3.1.46). Catalysed by homoserine O-acetyltransferase/O-succinyltransferase: BRADO0669, BRADO5724, BRADO5867, metX (BRADO6461); homoserine O-succinyltransferase/O-acetyltransferase: metA (BRADO6913).
(5) O-Succinyl-L-homoserine => L-Cystathionine. Reaction R03260. No gene is listed for this step.
(6) From the product of step 3: L-Homoserine => O-Phospho-L-homoserine. Reaction R01771 (thrB), as in step 4 of reaction sequence 8.
(7) O-Phospho-L-homoserine => L-Cystathionine. Reaction R13363. No gene is listed for this step.
(8) L-Cystathionine => L-Homocysteine. L-Cystathionine + H2O <=> L-Homocysteine + Ammonia + Pyruvate (R01286, EC 4.4.1.13). Catalysed by cysteine-S-conjugate beta-lyase: Putative cystathionine beta-lyase (CBL (BRADO3525), metC (BRADO3914).
(9) L-Homocysteine => L-Methionine. 5-Methyltetrahydrofolate + L-Homocysteine <=> Tetrahydrofolate + L-Methionine (R00946, EC 2.1.1.13). Catalysed by 5-methyltetrahydrofolate--homocysteine methyltransferase: metH (BRADO0994). Alternatively: 5-Methyltetrahydropteroyltri-L-glutamate + L-Homocysteine <=> Tetrahydropteroyltri-L-glutamate + L-Methionine (R04405, EC 2.1.1.14). Catalysed by 5-methyltetrahydropteroyltriglutamate--homocysteine methyltransferase: BRADO1871, BRADO2911.

[Reaction sequence 16 (genes listed for only part of it)]
(1) Pyruvate => (R)-2-Methylmalate. Reaction R07399. No gene is listed for this step.
(2) (R)-2-Methylmalate => 2-Methylmaleate. (R)-2-Methylmalate <=> 2-Methylmaleate + H2O (R03896, EC 4.2.1.35). Catalysed by 3-isopropylmalate/(R)-2-methylmalate dehydratase large subunit: leuC (BRADO0374), leuC (BRADO5516); 3-isopropylmalate/(R)-2-methylmalate dehydratase small subunit: leuD (BRADO0365), leuD (BRADO5517).
(3) 2-Methylmaleate => D-erythro-3-Methylmalate. 2-Methylmaleate + H2O <=> D-erythro-3-Methylmalate (R03898, EC 4.2.1.35). Catalysed by 3-isopropylmalate/(R)-2-methylmalate dehydratase large subunit: leuC; 3-isopropylmalate/(R)-2-methylmalate dehydratase small subunit: leuD.
(4) D-erythro-3-Methylmalate => 2-Oxobutanoate. 2-Oxobutanoate + CO2 + NADH + H+ <=> D-erythro-3-Methylmalate + NAD+ (R00994, EC 1.1.1.85). Catalysed by 3-isopropylmalate dehydrogenase: leuB (BRADO0353), BRADO2458.

[Reaction sequence 17 (genes listed for only part of it)]
(1) Chorismate => Prephenate. Reaction R01715. No gene is listed for this step.
(2) Prephenate => Phenylpyruvate. Prephenate <=> Phenylpyruvate + H2O + CO2 (R01373, EC 4.2.1.51, 4.2.1.91). Catalysed by cyclohexadienyl dehydratase: BRADO3810; prephenate dehydratase: pheA (BRADO0999).
(3) Phenylpyruvate => L-Phenylalanine. L-Phenylalanine + 2-Oxoglutarate <=> Phenylpyruvate + L-Glutamate (R00694, EC 2.6.1.1, 2.6.1.57, 2.6.1.9). Catalysed by aspartate aminotransferase: aatA (BRADO5973); histidinol-phosphate aminotransferase: hisC, BRADO4744; aromatic-amino-acid transaminase: BRADO3492.

[Reaction sequence 18 (genes listed for only part of it)]
(1) Chorismate => Prephenate. Reaction R01715. No gene is listed for this step.
(2) Prephenate => 3-(4-Hydroxyphenyl)pyruvate. Prephenate + NAD+ <=> 3-(4-Hydroxyphenyl)pyruvate + CO2 + NADH + H+ (R01728, EC 1.3.1.12). Catalysed by cyclohexadieny/prephenate dehydrogenase: tyrC (BRADO6464).
(3) 3-(4-Hydroxyphenyl)pyruvate => L-Tyrosine. L-Tyrosine + 2-Oxoglutarate <=> 3-(4-Hydroxyphenyl)pyruvate + L-Glutamate (R00734, EC 2.6.1.1, 2.6.1.57, 2.6.1.9). Catalysed by aspartate aminotransferase: aatA; histidinol-phosphate aminotransferase: hisC, BRADO4744; aromatic-amino-acid transaminase: BRADO3492.

[Reaction sequence 19 (genes listed for only part of it)]
(1) Chorismate => Prephenate. Reaction R01715. No gene is listed for this step.
(2) Prephenate => L-Arogenate. Oxaloacetate + L-Arogenate <=> L-Aspartate + Prephenate (R01731, EC 2.6.1.57). Catalysed by aromatic-amino-acid transaminase: BRADO3492.
(3) L-Arogenate => L-Tyrosine. L-Arogenate + NAD+ <=> L-Tyrosine + CO2 + NADH + H+ (R00732, EC 1.3.1.43). Catalysed by cyclohexadieny/prephenate dehydrogenase: tyrC.

[Reaction sequence 20 (genes listed for only part of it)]
(1) D-Ribulose 5-phosphate + Formaldehyde <=> D-arabino-Hex-3-ulose 6-phosphate. Reaction R05338. No gene is listed for this step.
(2) D-arabino-Hex-3-ulose 6-phosphate <=> D-Fructose 6-phosphate. Reaction R05339. No gene is listed for this step.
(3) D-Fructose 6-phosphate <=> D-Fructose 1,6-bisphosphate. ATP + D-Fructose 6-phosphate <=> ADP + D-Fructose 1,6-bisphosphate (R00756, EC 2.7.1.11). Catalysed by 6-phosphofructokinase 2: BRADO1575.
(4) D-Fructose 1,6-bisphosphate <=> D-Glyceraldehyde 3-phosphate. D-Fructose 1,6-bisphosphate <=> Glycerone phosphate + D-Glyceraldehyde 3-phosphate (R01068, EC 4.1.2.13). Catalysed by fructose-bisphosphate aldolase, class II: cbbA (BRADO1120), cbbA (BRADO1658).

[Further reactions]
N-Acetyl-L-citrulline => L-Citrulline. N-Acetyl-L-citrulline + H2O <=> Acetate + L-Citrulline (R09107, EC 3.5.1.16). Catalysed by acetylornithine deacetylase: putative peptidase M20 family protein.
L-Threonine => 2-Oxobutanoate. L-Threonine <=> 2-Oxobutanoate + Ammonia (R00996, EC 4.3.1.19). Catalysed by threonine dehydratase: BRADO3559, BRADO5091, BRADO5563.
L-Methionine => S-Adenosyl-L-methionine. Orthophosphate + Diphosphate + S-Adenosyl-L-methionine <=> ATP + L-Methionine + H2O (R00177, EC 2.5.1.6). Catalysed by S-adenosylmethionine synthetase: metK (BRADO5239).
S-Adenosyl-L-homocysteine => S-Ribosyl-L-homocysteine. S-Adenosyl-L-homocysteine + H2O <=> S-Ribosyl-L-homocysteine + Adenine (R00194, EC 3.2.2.9). Catalysed by adenosylhomocysteine nucleosidase: BRADO2630.
L-Arginine => L-Ornithine + Urea. L-Arginine + H2O <=> L-Ornithine + Urea (R00551, EC 3.5.3.1). Catalysed by arginase: BRADO5323.
L-Arogenate => L-Phenylalanine. L-Arogenate <=> L-Phenylalanine + H2O + CO2 (R00691, EC 4.2.1.51, 4.2.1.91). Catalysed by cyclohexadienyl dehydratase: BRADO3810; prephenate dehydratase: pheA.
D-Ribose 5-phosphate => 5-Phospho-alpha-D-ribose 1-diphosphate. ATP + D-Ribose 5-phosphate <=> AMP + 5-Phospho-alpha-D-ribose 1-diphosphate (R01049, EC 2.7.6.1). Catalysed by ribose-phosphate pyrophosphokinase: prs (BRADO6000).
3-Methyl-2-oxobutanoic acid => alpha-Isopropylmalate. alpha-Isopropylmalate + CoA <=> Acetyl-CoA + 3-Methyl-2-oxobutanoic acid + H2O (R01213, EC 2.3.3.13). Catalysed by 2-isopropylmalate synthase: BRADO4696, leuA (BRADO5528).
alpha-Isopropylmalate => (2R,3S)-3-Isopropylmalate. (2R,3S)-3-Isopropylmalate <=> alpha-Isopropylmalate (R10170, EC 4.2.1.33). Catalysed by 3-isopropylmalate/(R)-2-methylmalate dehydratase large subunit: leuC; 3-isopropylmalate/(R)-2-methylmalate dehydratase small subunit: leuD.
(2R,3S)-3-Isopropylmalate => 4-Methyl-2-oxopentanoate. (2R,3S)-3-Isopropylmalate + NAD+ <=> 4-Methyl-2-oxopentanoate + CO2 + NADH + H+ (R10052, EC 1.1.1.85). Catalysed by 3-isopropylmalate dehydrogenase: leuB, BRADO2458.
L-Aspartate <=> Oxaloacetate. L-Aspartate + 2-Oxoglutarate <=> Oxaloacetate + L-Glutamate (R00355, EC 2.6.1.1). Catalysed by aspartate aminotransferase: aatA.
L-Aspartate => L-Asparagine. ATP + L-Aspartate + L-Glutamine + H2O <=> AMP + Diphosphate + L-Asparagine + L-Glutamate (R00578, EC 6.3.5.4). Catalysed by asparagine synthase (glutamine-hydrolysing): BRADO0860, BRADO4822, BRADO5156.
L-Glutamate => L-Glutamine. ATP + L-Glutamate + Ammonia <=> ADP + Orthophosphate + L-Glutamine (R00253, EC 6.3.1.2). Catalysed by glutamine synthetase: glnII (BRADO3395), glnA (BRADO4205), BRADO6656.
L-Glutamine => L-Glutamate. 2 L-Glutamate + NADP+ <=> L-Glutamine + 2-Oxoglutarate + NADPH + H+ (R00114, EC 1.4.1.13). Catalysed by glutamate synthase (NADPH) large chain: gltB (BRADO6238); glutamate synthase (NADPH) small chain: gltD (BRADO6240).
L-Threonine <=> Glycine. L-Threonine <=> Glycine + Acetaldehyde (R00751, EC 4.1.2.48). Catalysed by threonine aldolase: BRADO2796.
Glycine <=> L-Serine. 5,10-Methylenetetrahydrofolate + Glycine + H2O <=> Tetrahydrofolate + L-Serine (R00945, EC 2.1.2.1). Catalysed by glycine hydroxymethyltransferase: glyA (BRADO4430).
L-Serine => Pyruvate. L-Serine <=> Pyruvate + Ammonia (R00220, EC 4.3.1.19). Catalysed by threonine dehydratase: BRADO3559, BRADO5091, BRADO5563.
(S)-1-Pyrroline-5-carboxylate => L-Proline. L-Proline + NAD+ <=> (S)-1-Pyrroline-5-carboxylate + NADH + H+ (R01248, EC 1.5.1.2). Catalysed by pyrroline-5-carboxylate reductase: proC.
O-Phospho-L-serine => L-Cysteine. O-Phospho-L-serine + Hydrogen sulfide <=> L-Cysteine + Orthophosphate (R07274, EC 2.5.1.47). Catalysed by cysteine synthase: cysB, cysK.
L-Histidinol => L-Histidine. L-Histidinol + 2 NAD+ + H2O <=> L-Histidine + 2 NADH + 2 H+ (R01158, EC 1.1.1.23). Catalysed by histidinol dehydrogenase: hisD.
L-Leucine <=> 4-Methyl-2-oxopentanoate. L-Leucine + 2-Oxoglutarate <=> 4-Methyl-2-oxopentanoate + L-Glutamate (R01090, EC 2.6.1.42). Catalysed by branched-chain amino acid aminotransferase: BRADO6039, BRADO6909.

The pathway described above: Biosynthesis of amino acids - Bradyrhizobium sp. ORS 278
KEGG pathway bra01230
Class: Pathway map

[Modules complete in this genome]
Valine/isoleucine biosynthesis, pyruvate => valine / 2-oxobutanoate => isoleucine (M00019)
Serine biosynthesis, glycerate-3P => serine (M00020)
Cysteine biosynthesis, serine => cysteine (M00021)
Shikimate pathway, phosphoenolpyruvate + erythrose-4P => chorismate (M00022)
Tryptophan biosynthesis, chorismate => tryptophan (M00023)
Histidine biosynthesis, PRPP => histidine (M00026)
Ornithine biosynthesis, glutamate => ornithine (M00028)
Citrate cycle, first carbon oxidation, oxaloacetate => 2-oxoglutarate (M00010)
Glycolysis, core module involving three-carbon compounds (M00002)
PRPP biosynthesis, ribose-5P => PRPP (M00005)
Pentose phosphate pathway, non-oxidative phase, fructose-6P => ribose-5P (M00007)
Proline biosynthesis, glutamate => proline (M00015)
Lysine biosynthesis, succinyl-DAP pathway, aspartate => lysine (M00016)
Threonine biosynthesis, aspartate => homoserine => threonine (M00018)
Isoleucine biosynthesis, threonine => 2-oxobutanoate => isoleucine (M00570)
Leucine biosynthesis, 2-oxoisovalerate => 2-oxoisocaproate (M00432)
Arginine biosynthesis, ornithine => arginine (M00844)
